Methane metabolism in Lactobacillus acetotolerans
Subsystem of Lactobacillus acetotolerans strain UBA4984 (Tjmoutinho/Lactobacillus), a genome-scale metabolic model of Lactobacillus acetotolerans. It holds 3 reactions and 5 genes.
The model file names no subsystems; reactions are grouped by the subsystem or pathway that their identifiers have in BiGG, VMH, KEGG or MetaCyc, so a group may be only a fragment of its pathway.

1. D-arabino-hex-3-ulose-6-phosphate isomerase (rxn03644_c), EC 5.3.1.27
   D-arabino-6-Phospho-hex-3-ulose ⇌ D-fructose-6-phosphate  (cytosol)
   Genes: 1600_._12_._peg_._1415

2. ATP:D-fructose-6-phosphate 1-phosphotransferase (rxn00545_c), EC 2.7.1.11
   ATP + D-fructose-6-phosphate ⇌ ADP + H+ + D-fructose-1,6-bisphosphate  (cytosol)
   Genes: 1600_._12_._peg_._1055 or (1600_._12_._peg_._876 or 1600_._12_._peg_._877)

3. D-fructose-1,6-bisphosphate D-glyceraldehyde-3-phosphate-lyase (glycerone-phosphate-forming) (rxn00786_c), EC 4.1.2.13
   D-fructose-1,6-bisphosphate ⇌ Glycerone-phosphate + Glyceraldehyde3-phosphate  (cytosol)
   Genes: 1600_._12_._peg_._1008